Path2Models BMID000000141175: Methane metabolism
Organism: Listeria seeligeri serovar 1/2b (strain ATCC 35967 / DSM 20751 / CIP 100100 / SLCC 3954)
24 reactions and 68 genes.
The model assigns no subsystems; reactions are grouped by the KEGG pathway of their KEGG reaction, so a group may be only a fragment of its pathway. Arrows are two-way because the pipeline did not curate directions.

reaction | equation | compartment | EC | gene rule | PMID
MNXR2184_i: D-fructose-1,6-bisphosphate D-glyceraldehyde-3-phosphate-lyase (glycerone-phosphate-forming) | D-fructofuranose 1,6-bisphosphate(4-) ⇌ D-glyceraldehyde 3-phosphate + glycerone phosphate | intracellular | 4.1.2.13 | LSE_RS01635 or LSE_RS10700 or LSE_RS10705 or fba or MetaCyc_GI10_331_MONOMER or MetaCyc_GI10_2179_MONOMER or MetaCyc_GI10_2180_MONOMER or MetaCyc_GI10_2539_MONOMER | -
MNXR1537_i: ATP:glycerone phosphotransferase | H(+) + ADP + glycerone phosphate ⇌ ATP + glycerone | intracellular | 2.7.1.29 | dhaL or dhaK2 or dhaK1 or dhaL1 or MetaCyc_GI10_313_MONOMER or MetaCyc_GI10_314_MONOMER or MetaCyc_GI10_1845_MONOMER or MetaCyc_GI10_2685_MONOMER | -
MNXR39694_i: ATP:D-fructose-6-phosphate 1-phosphotransferase | H(+) + D-fructofuranose 1,6-bisphosphate(4-) + ADP ⇌ ATP + beta-D-fructofuranose 6-phosphate(2-) | intracellular | 2.7.1.11 | pfkA or LSE_RS03665 or MetaCyc_GI10_812_MONOMER or MetaCyc_GI10_1851_MONOMER | -
MNXR39683_i: D-Fructose-1,6-bisphosphate 1-phosphohydrolase | H2O + D-fructofuranose 1,6-bisphosphate(4-) ⇌ beta-D-fructofuranose 6-phosphate(2-) + phosphate | intracellular | 3.1.3.11 | LSE_RS03665 or pfkA or MetaCyc_GI10_747_MONOMER | -
MNXR32268_i: 3-Phosphoserine:2-oxoglutarate aminotransferase | 2-oxoglutarate + O-phospho-L-serine ⇌ 3-phospho-hydroxypyruvate + L-glutamate | intracellular | 2.6.1.52 | serC or MetaCyc_GI10_2790_MONOMER | -
MNXR4184_i: 3-Phospho-D-glycerate:NAD+ 2-oxidoreductase | H(+) + NADH(2-) + 3-phospho-hydroxypyruvate ⇌ 3-phospho-D-glycerate + NAD(+) | intracellular | 1.1.1.95 | LSE_RS13765 or MetaCyc_GI10_79_MONOMER or MetaCyc_GI10_2789_MONOMER | -
MNXR4195_i: 2-Phospho-D-glycerate 2,3-phosphomutase | 3-phospho-D-glycerate ⇌ 2-phospho-D-glycerate | intracellular | 5.4.2.1, 5.4.2.4 | LSE_RS01315 or LSE_RS02110 or LSE_RS02300 or LSE_RS02305 or LSE_RS04065 or LSE_RS05765 or gpmA or gpmI or MetaCyc_GI10_830_MONOMER or MetaCyc_GI10_266_MONOMER or MetaCyc_GI10_434_MONOMER or MetaCyc_GI10_475_MONOMER or MetaCyc_GI10_476_MONOMER or MetaCyc_GI10_1179_MONOMER or MetaCyc_GI10_2242_MONOMER or MetaCyc_GI10_2431_MONOMER | -
MNXR1898_i: 2-phospho-D-glycerate hydro-lyase (phosphoenolpyruvate-forming) | H2O + phosphoenolpyruvate ⇌ 2-phospho-D-glycerate | intracellular | 4.2.1.11 | eno or MetaCyc_GI10_2430_MONOMER | -
MNXR2200_i: Formate:NAD+ oxidoreductase | formate + NAD(+) ⇌ NADH(2-) + CO(2) | intracellular | 1.2.1.2 | fdhF or MetaCyc_GI10_2565_MONOMER | -
MNXR56605_i: pyruvate:ferredoxin 2-oxidoreductase (CoA-acetylating) | H(+) + CO(2) + reduced ferredoxin + acetyl-CoA(4-) ⇌ CoA + oxidized ferredoxin + pyruvate | intracellular | 1.2.7.-, 1.2.7.1 | pdhA or LSE_RS04760 or LSE_RS04765 or lpdA or lpdA or pflB or pflB or nifJ | -
MNXR4414_i: ATP:pyruvate,water phosphotransferase | H2O + pyruvate + ATP ⇌ 2 H(+) + AMP + phosphoenolpyruvate + phosphate | intracellular | 2.7.9.2 | ppsA or pyk or MetaCyc_GI10_384_MONOMER | -
MNXR6148_i: formate:NADP+ oxidoreductase | formate + NADP(+) ⇌ CO(2) + NADPH | intracellular | 1.2.1.2, 1.2.1.43 | fdhF | -
MNXR640_i: methanol:NAD+ oxidoreductase | H(+) + NADH(2-) + formaldehyde ⇌ methanol + NAD(+) | intracellular | 1.1.1.244 | LSE_RS13665 | -
MNXR10335_i: Methanol:oxygen oxidereductase | hydrogen peroxide + formaldehyde ⇌ methanol + dioxygen | intracellular | 1.1.3.13 | LSE_RS13665 | -
MNXR14745_i: methanol:ferricytochrome-c oxidoreductase | 2 H(+) + 2 ferrocytochrome c + formaldehyde ⇌ methanol + 2 ferricytochrome c | intracellular | 1.1.2.7 | LSE_RS13665 | -
MNXR3464_i: (S)-malate:NAD+ oxidoreductase | H(+) + NADH(2-) + oxaloacetate ⇌ NAD(+) + (S)-malate | intracellular | 1.1.1.299, 1.1.1.37, 1.1.1.38 | MetaCyc_GI10_197_MONOMER | -
MNXR4502_i: acetyl-CoA:phosphate acetyltransferase | CoA + acetyl phosphate(2-) ⇌ acetyl-CoA(4-) + phosphate | intracellular | 2.3.1.8 | pta or MetaCyc_GI10_2145_MONOMER | -
MNXR453_i: Acetate:CoA ligase (AMP-forming) | diphosphate(3-) + AMP + acetyl-CoA(4-) ⇌ CoA + acetate + ATP | intracellular | 6.2.1.1 | mbcS or MetaCyc_GI10_2717_MONOMER | -
MNXR390_i: ATP:acetate phosphotransferase | acetyl phosphate(2-) + ADP ⇌ acetate + ATP | intracellular | 2.7.2.1, 2.7.2.15 | LSE_RS05235 or LSE_RS07440 or MetaCyc_GI10_1068_MONOMER | -
MNXR2064_i: S-(hydroxymethyl)glutathione synthase | formaldehyde + glutathione ⇌ S-(hydroxymethyl)glutathione(1-) | intracellular | 4.4.1.22 | - | -
MNXR4486_i: O-phospho-L-serine phosphohydrolase | H2O + O-phospho-L-serine ⇌ L-serine + phosphate | intracellular | 3.1.3.2, 3.1.3.26, 3.1.3.3, 3.1.3.8 | - | -
MNXR2619_i: 5,10-Methylenetetrahydrofolate:glycine hydroxymethyltransferase | (6R)-5,10-methylenetetrahydrofolate + H2O + glycine ⇌ L-serine + (6S)-5,6,7,8-tetrahydrofolate | intracellular | 2.1.2.1 | glyA or gcvT or MetaCyc_GI10_305_MONOMER or MetaCyc_GI10_2517_MONOMER | -
MNXR18595_i: 5,10-methylenetetrahydromethanopterin:glycine hydroxymethyltransferase | H2O + glycine + 5,10-methylenetetrahydromethanopterin(3-) ⇌ L-serine + 5,6,7,8-tetrahydromethanopterin(3-) | intracellular | 2.1.2.-, 2.1.2.1 | glyA | -
MNXR5465_i: L-Serine:glyoxylate aminotransferase | L-serine + glyoxylate ⇌ glycine + 3-hydroxypyruvate | intracellular | 2.6.1.45 | glyA | -

Genes: LSE_RS01635, LSE_RS10700, LSE_RS10705, fba, MetaCyc_GI10_331_MONOMER, MetaCyc_GI10_2179_MONOMER, MetaCyc_GI10_2180_MONOMER, MetaCyc_GI10_2539_MONOMER, eno, MetaCyc_GI10_2430_MONOMER, LSE_RS01315, LSE_RS02110, LSE_RS02300, LSE_RS02305, LSE_RS04065, LSE_RS05765, gpmA, gpmI, MetaCyc_GI10_830_MONOMER, MetaCyc_GI10_266_MONOMER, MetaCyc_GI10_434_MONOMER, MetaCyc_GI10_475_MONOMER, MetaCyc_GI10_476_MONOMER, MetaCyc_GI10_1179_MONOMER, MetaCyc_GI10_2242_MONOMER, MetaCyc_GI10_2431_MONOMER, pfkA, LSE_RS03665, MetaCyc_GI10_812_MONOMER, MetaCyc_GI10_1851_MONOMER, MetaCyc_GI10_747_MONOMER, mbcS, MetaCyc_GI10_2717_MONOMER, LSE_RS13765, MetaCyc_GI10_79_MONOMER, MetaCyc_GI10_2789_MONOMER, serC, MetaCyc_GI10_2790_MONOMER, glyA, gcvT, MetaCyc_GI10_305_MONOMER, MetaCyc_GI10_2517_MONOMER, pta, MetaCyc_GI10_2145_MONOMER, LSE_RS05235, LSE_RS07440, MetaCyc_GI10_1068_MONOMER, dhaL, dhaK2, dhaK1, dhaL1, MetaCyc_GI10_313_MONOMER, MetaCyc_GI10_314_MONOMER, MetaCyc_GI10_1845_MONOMER, MetaCyc_GI10_2685_MONOMER, ppsA, pyk, MetaCyc_GI10_384_MONOMER, fdhF, MetaCyc_GI10_2565_MONOMER, LSE_RS13665, pdhA, LSE_RS04760, LSE_RS04765, lpdA, pflB, nifJ, MetaCyc_GI10_197_MONOMER